Generated by homology with MetaCyc database (JunGeng/Microbiota-D3): dTDP-beta-L-4-epi-vancosamine biosynthesis
Organism: Eshraghiella crossota DSM 2876
3 reactions and 3 genes.

1. glucose-1-phosphate thymidylyltransferase;dTDP-glucose pyrophosphorylase, EC 2.7.7.24
   alpha-D-glucopyranose 1-phosphate + H+ + dTTP -> dTDP-alpha-D-glucose + diphosphate  (system)
   Genes: rfbA [WP_005603996.1]

2. dTDP-glucose 4,6-dehydratase;dTDP-D-glucose 4,6-dehydratase;dTDP-glucose-4,6-dehydratase, EC 4.2.1.46
   dTDP-alpha-D-glucose -> dTDP-4-dehydro-6-deoxy-alpha-D-glucopyranose + H2O  (system)
   Genes: rfbB [WP_005603998.1]

3. dTDP-4-dehydro-6-deoxy-D-glucose 2,3-dehydratase
   dTDP-4-dehydro-6-deoxy-alpha-D-glucopyranose -> dTDP-2,6-dideoxy-D-glycero-hex-2-enos-4-ulose + H+ + H2O  (system)
   Genes: NQ527_RS03655 [WP_005604069.1]
   Evidence: PMID 11932454, 18345667

Genes: rfbA, rfbB, NQ527_RS03655